Oscillatoria-nigro-viridis (paromita98/RECONSTRUCTION-OF-GENOME-SCALE-METABOLIC-MODEL): PWY1
Organism: an organism or community that the file does not name
4 reactions and 6 genes.

1. Ferrocytochrome-c:oxygen oxidoreductase (rxn00058_c0), EC 1.9.3.1
   4 H+ + O2 + 4 Cytochrome c2+ -> 2 H2O + 4 Cytochrome c3+  (cytosol)
   Genes: (NC_019729_1_1496171_1494540 or NC_019729_1_3083782_3085575) and NC_019729_1_3082705_3083574

2. Ferrocytochrome c2:oxygen oxidoreductase (rxn05771_c0), EC 1.9.3.1
   8 H+ [cytosol] + O2 [cytosol] + 4 Ferrocytochrome c2 [cytosol] -> 2 H2O [cytosol] + 4 H+ [extracellular space] + 4 Ferricytochrome c2 [cytosol]
   Genes: (NC_019729_1_1496171_1494540 or NC_019729_1_3083782_3085548) and NC_019729_1_1496964_1496182 and NC_019729_1_3085717_3086337

3. cytochrome-c oxidase (H+/e- = 2) (rxn10043_c0), EC 1.9.3.1
   6 H+ [cytosol] + 0.5 O2 [cytosol] + 2 Cytochrome c2+ [cytosol] -> H2O [cytosol] + 2 Cytochrome c3+ [cytosol] + 4 H+ [extracellular space]
   Genes: (NC_019729_1_1496171_1494540 or NC_019729_1_3083782_3085548) and NC_019729_1_1496964_1496182 and NC_019729_1_3085717_3086337

4. cytochrome-c oxidase (2 protons translocated) (rxn13688_c0), EC 1.9.3.1
   4 H+ [cytosol] + 0.5 O2 [cytosol] + 2 Cytochrome c2+ [cytosol] -> H2O [cytosol] + 2 Cytochrome c3+ [cytosol] + 2 H+ [extracellular space]
   Genes: (NC_019729_1_1496171_1494540 or NC_019729_1_3083782_3085548) and NC_019729_1_1496964_1496182 and NC_019729_1_3085717_3086337